GCF_002902945.1 (allons42/eBiota): Purine metabolism
Organism: an organism or community that the file does not name
4 reactions and 2 genes.
The model file names no subsystems; reactions are grouped by the subsystem or pathway that their identifiers have in BiGG, VMH, KEGG or MetaCyc, so a group may be only a fragment of its pathway.

reaction | equation | compartment | EC | gene rule | PMID
ALLTNt2r: Allantoin transport in via proton symport | Allantoin [extracellular space] + H+ [extracellular space] ⇌ Allantoin [cytosol] + H+ [cytosol] | several | - | WP_060604314.1 | -
DADNK: Deoxyadenosine kinase | ATP + Deoxyadenosine → ADP + DAMP + H+ | cytosol | 2.7.1.76 | WP_036003941.1 | -
DGNSK: Deoxyguanosine kinase | ATP + Deoxyguanosine → ADP + DGMP + H+ | cytosol | 2.7.1.113, 2.7.1.145, 2.7.1.74 | WP_036003941.1 | -
GNNUC: Gnnuc | Guanosine + H2O → Guanine + D-Ribose | cytosol | 3.2.2.8 | - | -

Genes: WP_060604314.1, WP_036003941.1